One subsystem of iJN1463 (areias03/tmCOM), a genome-scale metabolic model of an organism or community that the file does not name: 9 reactions.
The model file names no subsystems; reactions are grouped by the subsystem or pathway that their identifiers have in BiGG, VMH, KEGG or MetaCyc, so a group may be only a fragment of its pathway.

- L-Asparagine + H2O => L-Aspartate + Ammonium in the periplasm. L-asparaginase (EC 3.5.1.1, 3.5.1.38, 3.5.5.4), no gene assigned.
- L-Alanine <=> D-Alanine in the cytosol. Alanine racemase (EC 5.1.1.1), no gene assigned.
- D-Alanine + Flavin adenine dinucleotide oxidized + H2O => Flavin adenine dinucleotide reduced + Ammonium + Pyruvate in the cytosol. D-Amino acid dehydrogenase (EC 1.4.99.1), no gene assigned.
- 2-Oxoglutarate + L-Alanine <=> L-Glutamate + Pyruvate in the cytosol. L-alanine transaminase (EC 2.6.1.2), no gene assigned.
- 2-Oxoglutarate + L-Aspartate <=> L-Glutamate + Oxaloacetate in the cytosol. Aspartate transaminase (EC 2.6.1.1), no gene assigned.
- L-Asparagine + H2O => L-Aspartate + Ammonium in the cytosol. L-asparaginase (EC 3.5.1.1, 3.5.1.38, 3.5.5.4), no gene assigned.
- L-Aspartate + ATP C10H12N5O13P3 + L-Glutamine + H2O => AMP C10H12N5O7P + L-Asparagine + L-Glutamate + H+ + Diphosphate in the cytosol. Asparagine synthase (glutamine-hydrolysing) (EC 6.3.5.4), no gene assigned.
- L-Aspartate + H2O + O2 => Hydrogen peroxide + Ammonium + Oxaloacetate in the cytosol. L-aspartate oxidase (EC 1.4.3.16, 1.4.3.2), no gene assigned.
- L-Aspartate => Fumarate + Ammonium in the cytosol. L-aspartase (EC 4.3.1.1), no gene assigned.

Subsystem: Alanine and Aspartate Metabolism